p_simiae_model_glucose_min (gestrellaa/p_simiae_modeling): Cysteine Metabolism
Organism: an organism or community that the file does not name
4 reactions and 6 genes.
The model file names no subsystems; reactions are grouped by the subsystem or pathway that their identifiers have in BiGG, VMH, KEGG or MetaCyc, so a group may be only a fragment of its pathway.

1. Sulfate adenyltransferase
   H2O + ATP + GTP + Sulfate => Phosphate + PPi + GDP + H+ + APS  (cytosol)
   Genes: gene-AC1VVY_RS04625 and gene-AC1VVY_RS04620

2. O3-acetyl-L-serine:thiosulfate 2-amino-2-carboxyethyltransferase (reducing, L-cysteine-forming), EC 2.5.1.49, 2.5.1.47
   H2S2O3 + O-Acetyl-L-serine + trdrd => Acetate + H+ + Sulfite + L-Cysteine + trdox  (cytosol)
   Genes: gene-AC1VVY_RS08395 and gene-AC1VVY_RS21975

3. phosphoadenylyl-sulfate reductase (glutaredoxin), EC 1.8.4.8
   3-phosphoadenylylsulfate + glutaredoxin (reduced) <=> Adenosine 3-5-bisphosphate + H+ + Sulfite + glutaredoxin (oxidized)  (cytosol)
   Genes: gene-AC1VVY_RS02510

4. Adenosine 3',5'-bisphosphate 3'-phosphohydrolase, EC 3.1.3.7
   H2O + Adenosine 3-5-bisphosphate => Phosphate + AMP  (cytosol)
   Genes: gene-AC1VVY_RS02190